Transport, Inner Membrane in an organism or community that the file does not name (part 2 of 2)
Subsystem of NT5037 (franciscozorrilla/melanie_screen_GEMs), a genome-scale metabolic model of an organism or community that the file does not name. It holds 169 reactions and 135 genes.
The model file names no subsystems; reactions are grouped by the subsystem or pathway that their identifiers have in BiGG, VMH, KEGG or MetaCyc, so a group may be only a fragment of its pathway.

- H+ [periplasm] + L-Leucine [periplasm] <=> H+ [cytosol] + L-Leucine [cytosol]. L-leucine reversible transport via proton symport (periplasm), no gene assigned.
- H+ [periplasm] + Lipoate [periplasm] => H+ [cytosol] + Lipoate [cytosol]. Lipoate transport via proton symport (periplasm), no gene assigned.
- ATP [cytosol] + H2O [cytosol] + L-Lysine [periplasm] => ADP [cytosol] + H+ [cytosol] + L-Lysine [cytosol] + Phosphate [cytosol]. L-lysine transport via ABC system (periplasm) (EC 3.6.3.21), encoded by NC_014376_1_2340 or NC_014376_1_3903 or NC_014376_1_4077 or (NC_014376_1_3052 and NC_014376_1_479) or (NC_014376_1_2342 and NC_014376_1_2915 and NC_014376_1_4081).
- ATP [cytosol] + H2O [cytosol] + Maltose [periplasm] => ADP [cytosol] + H+ [cytosol] + Maltose [cytosol] + Phosphate [cytosol]. Maltose transport via ABC system (periplasm) (EC 3.6.3.19), encoded by (NC_014376_1_102 and NC_014376_1_2067) or (NC_014376_1_102 and NC_014376_1_339) or (NC_014376_1_2063 and NC_014376_1_339).
- ATP [cytosol] + H2O [cytosol] + Maltohexaose [periplasm] => ADP [cytosol] + H+ [cytosol] + Maltohexaose [cytosol] + Phosphate [cytosol]. Maltohexaose transport via ABC system (periplasm), encoded by (NC_014376_1_102 and NC_014376_1_2067) or (NC_014376_1_102 and NC_014376_1_339) or (NC_014376_1_2063 and NC_014376_1_339).
- Phosphoenolpyruvate [cytosol] + Maltose [periplasm] => Maltose 6'-phosphate [cytosol] + Pyruvate [cytosol]. Maltose transport via PEP:Pyr PTS (periplasm), encoded by NC_014376_1_2150 or (NC_014376_1_1242 and NC_014376_1_978) or (NC_014376_1_2150 and NC_014376_1_978).
- ATP [cytosol] + H2O [cytosol] + Maltotetraose [periplasm] => ADP [cytosol] + H+ [cytosol] + Maltotetraose [cytosol] + Phosphate [cytosol]. Maltotetraose transport via ABC system (periplasm) (EC 3.6.3), encoded by (NC_014376_1_102 and NC_014376_1_2067) or (NC_014376_1_102 and NC_014376_1_339) or (NC_014376_1_2063 and NC_014376_1_339).
- Methanol [periplasm] <=> Methanol [cytosol]. Methanol reversible transport via diffusion (periplasm), spontaneous (no gene).
- H+ [periplasm] + Mn2+ [periplasm] => H+ [cytosol] + Mn2+ [cytosol]. Manganese (Mn+2) transport in via proton symport (periplasm), encoded by NC_014376_1_2915.
- ATP [cytosol] + H2O [cytosol] + Methanesulfonate [periplasm] => ADP [cytosol] + H+ [cytosol] + Methanesulfonate [cytosol] + Phosphate [cytosol]. Methanesulfonate transport via ABC system (periplasm), encoded by NC_014376_1_2642 or NC_014376_1_2948 or NC_014376_1_2949 or NC_014376_1_4204 or NC_014376_1_972 or (NC_014376_1_2642 and NC_014376_1_970) or (NC_014376_1_3340 and NC_014376_1_970).
- Nitrogen [periplasm] <=> Nitrogen [cytosol]. Nitrogen exchange, diffusion (periplasm), no gene assigned.
- Nickel [cytosol] + H+ [periplasm] + Potassium [periplasm] => H+ [cytosol] + Potassium [cytosol] + Nickel [periplasm]. Nickel transport out via antiport (periplasm), encoded by NC_014376_1_2189 or NC_014376_1_525 or (NC_014376_1_2189 and NC_014376_1_525).
- ATP [cytosol] + H2O [cytosol] + Nitrate [periplasm] => ADP [cytosol] + H+ [cytosol] + Nitrate [cytosol] + Phosphate [cytosol]. Nitrate transport via ABC system (periplasm) (EC 3.6.3.26), encoded by NC_014376_1_2642.
- ATP [cytosol] + H2O [cytosol] + Ornithine [periplasm] => ADP [cytosol] + H+ [cytosol] + Ornithine [cytosol] + Phosphate [cytosol]. Ornithine transport via ABC system (periplasm) (EC 3.6.3.21), encoded by NC_014376_1_2340 or NC_014376_1_4077.
- ATP [cytosol] + H2O [cytosol] + 1,2-didodecanoyl-sn-glycerol 3-phosphate [cytosol] => ADP [cytosol] + H+ [cytosol] + Phosphate [cytosol] + 1,2-didodecanoyl-sn-glycerol 3-phosphate [periplasm]. Phosphatidate transport via ABC system (n-C12:0, periplasm), encoded by NC_014376_1_1629 or NC_014376_1_2202.
- ATP [cytosol] + H2O [cytosol] + 1,2-ditetradecanoyl-sn-glycerol 3-phosphate [cytosol] => ADP [cytosol] + H+ [cytosol] + Phosphate [cytosol] + 1,2-ditetradecanoyl-sn-glycerol 3-phosphate [periplasm]. Phosphatidate transport via ABC system (n-C14:0, periplasm), encoded by NC_014376_1_1629 or NC_014376_1_2202.
- ATP [cytosol] + H2O [cytosol] + 1,2-ditetradec-7-enoyl-sn-glycerol 3-phosphate [cytosol] => ADP [cytosol] + H+ [cytosol] + Phosphate [cytosol] + 1,2-ditetradec-7-enoyl-sn-glycerol 3-phosphate [periplasm]. Phosphatidate transport via ABC system (n-C14:1, periplasm), encoded by NC_014376_1_1629 or NC_014376_1_2202.
- ATP [cytosol] + H2O [cytosol] + 1,2-dihexadecanoyl-sn-glycerol 3-phosphate [cytosol] => ADP [cytosol] + H+ [cytosol] + Phosphate [cytosol] + 1,2-dihexadecanoyl-sn-glycerol 3-phosphate [periplasm]. Phosphatidate transport via ABC system (n-C16:0, periplasm), encoded by NC_014376_1_1629 or NC_014376_1_2202.
- ATP [cytosol] + H2O [cytosol] + 1,2-dihexadec-9-enoyl-sn-glycerol 3-phosphate [cytosol] => ADP [cytosol] + H+ [cytosol] + Phosphate [cytosol] + 1,2-dihexadec-9-enoyl-sn-glycerol 3-phosphate [periplasm]. Phosphatidate transport via ABC system (n-C16:1, periplasm), encoded by NC_014376_1_1629 or NC_014376_1_2202.
- ATP [cytosol] + H2O [cytosol] + 1,2-dioctadecanoyl-sn-glycerol 3-phosphate [cytosol] => ADP [cytosol] + H+ [cytosol] + Phosphate [cytosol] + 1,2-dioctadecanoyl-sn-glycerol 3-phosphate [periplasm]. Phosphatidate transport via ABC system (n-C18:0, periplasm), encoded by NC_014376_1_1629 or NC_014376_1_2202.
- ATP [cytosol] + H2O [cytosol] + 1,2-dioctadec-11-enoyl-sn-glycerol 3-phosphate [cytosol] => ADP [cytosol] + H+ [cytosol] + Phosphate [cytosol] + 1,2-dioctadec-11-enoyl-sn-glycerol 3-phosphate [periplasm]. Phosphatidate transport via ABC system (n-C18:1, periplasm), encoded by NC_014376_1_1629 or NC_014376_1_2202.
- Sodium [periplasm] + Phenylacetic acid [periplasm] <=> Sodium [cytosol] + Phenylacetic acid [cytosol]. Phenylacetic acid transport via sodium symport MSF, no gene assigned.
- ATP [cytosol] + H2O [cytosol] + Phosphatidylethanolamine (didodecanoyl, n-C12:0) [cytosol] => ADP [cytosol] + H+ [cytosol] + Phosphate [cytosol] + Phosphatidylethanolamine (didodecanoyl, n-C12:0) [periplasm]. Phosphatidylethanolamine transport via ABC system (n-C12:0, periplasm), encoded by NC_014376_1_1629 or NC_014376_1_2202 or NC_014376_1_835.
- ATP [cytosol] + H2O [cytosol] + Phosphatidylethanolamine (ditetradecanoyl, n-C14:0) [cytosol] => ADP [cytosol] + H+ [cytosol] + Phosphate [cytosol] + Phosphatidylethanolamine (ditetradecanoyl, n-C14:0) [periplasm]. Phosphatidylethanolamine transport via ABC system (n-C14:0, periplasm), encoded by NC_014376_1_1629 or NC_014376_1_2202.
- ATP [cytosol] + H2O [cytosol] + Phosphatidylethanolamine (ditetradec-7-enoyl, n-C14:1) [cytosol] => ADP [cytosol] + H+ [cytosol] + Phosphate [cytosol] + Phosphatidylethanolamine (ditetradec-7-enoyl, n-C14:1) [periplasm]. Phosphatidylethanolamine transport via ABC system (n-C14:1, periplasm), encoded by NC_014376_1_1629 or NC_014376_1_2202.
- ATP [cytosol] + H2O [cytosol] + Phosphatidylethanolamine (dihexadecanoyl, n-C16:0) [cytosol] => ADP [cytosol] + H+ [cytosol] + Phosphate [cytosol] + Phosphatidylethanolamine (dihexadecanoyl, n-C16:0) [periplasm]. Phosphatidylethanolamine transport via ABC system (n-C16:0, periplasm), encoded by NC_014376_1_1629 or NC_014376_1_2202 or NC_014376_1_835.
- ATP [cytosol] + H2O [cytosol] + Phosphatidylethanolamine (dihexadec-9enoyl, n-C16:1) [cytosol] => ADP [cytosol] + H+ [cytosol] + Phosphate [cytosol] + Phosphatidylethanolamine (dihexadec-9enoyl, n-C16:1) [periplasm]. Phosphatidylethanolamine transport via ABC system (n-C16:1, periplasm), encoded by NC_014376_1_1629 or NC_014376_1_2202 or NC_014376_1_835.
- ATP [cytosol] + H2O [cytosol] + Phosphatidylethanolamine (dioctadecanoyl, n-C18:0) [cytosol] => ADP [cytosol] + H+ [cytosol] + Phosphate [cytosol] + Phosphatidylethanolamine (dioctadecanoyl, n-C18:0) [periplasm]. Phosphatidylethanolamine transport via ABC system (n-C18:0, periplasm), encoded by NC_014376_1_1629 or NC_014376_1_2202 or NC_014376_1_835.
- ATP [cytosol] + H2O [cytosol] + Phosphatidylethanolamine (dioctadec-11-enoyl, n-C18:1) [cytosol] => ADP [cytosol] + H+ [cytosol] + Phosphate [cytosol] + Phosphatidylethanolamine (dioctadec-11-enoyl, n-C18:1) [periplasm]. Phosphatidylethanolamine transport via ABC system (n-C18:1, periplasm), encoded by NC_014376_1_1629 or NC_014376_1_2202 or NC_014376_1_835.
- ATP [cytosol] + H2O [cytosol] + Phosphatidylglycerol (didodecanoyl, n-C12:0) [cytosol] => ADP [cytosol] + H+ [cytosol] + Phosphate [cytosol] + Phosphatidylglycerol (didodecanoyl, n-C12:0) [periplasm]. Phosphatidylglycerol transport via ABC system (n-C12:0, periplasm), encoded by NC_014376_1_1629 or NC_014376_1_2202.
- ATP [cytosol] + H2O [cytosol] + Phosphatidylglycerol (ditetradecanoyl, n-C14:0) [cytosol] => ADP [cytosol] + H+ [cytosol] + Phosphate [cytosol] + Phosphatidylglycerol (ditetradecanoyl, n-C14:0) [periplasm]. Phosphatidylglycerol transport via ABC system (n-C14:0, periplasm), encoded by NC_014376_1_1629 or NC_014376_1_2202.
- ATP [cytosol] + H2O [cytosol] + Phosphatidylglycerol (ditetradec-7-enoyl, n-C14:1) [cytosol] => ADP [cytosol] + H+ [cytosol] + Phosphate [cytosol] + Phosphatidylglycerol (ditetradec-7-enoyl, n-C14:1) [periplasm]. Phosphatidylglycerol transport via ABC system (n-C14:1, periplasm), encoded by NC_014376_1_1629 or NC_014376_1_2202.
- ATP [cytosol] + H2O [cytosol] + Phosphatidylglycerol (dihexadecanoyl, n-C16:0) [cytosol] => ADP [cytosol] + H+ [cytosol] + Phosphate [cytosol] + Phosphatidylglycerol (dihexadecanoyl, n-C16:0) [periplasm]. Phosphatidylglycerol transport via ABC system (n-C16:0, periplasm), encoded by NC_014376_1_1629 or NC_014376_1_2202.
- ATP [cytosol] + H2O [cytosol] + Phosphatidylglycerol (dihexadec-9-enoyl, n-C16:1) [cytosol] => ADP [cytosol] + H+ [cytosol] + Phosphate [cytosol] + Phosphatidylglycerol (dihexadec-9-enoyl, n-C16:1) [periplasm]. Phosphatidylglycerol transport via ABC system (n-C16:1, periplasm), encoded by NC_014376_1_1629 or NC_014376_1_2202.
- ATP [cytosol] + H2O [cytosol] + Phosphatidylglycerol (dioctadecanoyl, n-C18:0) [cytosol] => ADP [cytosol] + H+ [cytosol] + Phosphate [cytosol] + Phosphatidylglycerol (dioctadecanoyl, n-C18:0) [periplasm]. Phosphatidylglycerol transport via ABC system (n-C18:0, periplasm), encoded by NC_014376_1_1629 or NC_014376_1_2202.
- ATP [cytosol] + H2O [cytosol] + Phosphatidylglycerol (dioctadec-11-enoyl, n-C18:1) [cytosol] => ADP [cytosol] + H+ [cytosol] + Phosphate [cytosol] + Phosphatidylglycerol (dioctadec-11-enoyl, n-C18:1) [periplasm]. Phosphatidylglycerol transport via ABC system (n-C18:1, periplasm), encoded by NC_014376_1_1629 or NC_014376_1_2202.
- ATP [cytosol] + H2O [cytosol] + Phosphatidylglycerophosphate (ditetradecanoyl, n-C14:0) [cytosol] => ADP [cytosol] + H+ [cytosol] + Phosphate [cytosol] + Phosphatidylglycerophosphate (ditetradecanoyl, n-C14:0) [periplasm]. Phosphatidylglycerophosphate transport via ABC system (n-C14:0, periplasm), encoded by NC_014376_1_1629 or NC_014376_1_2202.
- ATP [cytosol] + H2O [cytosol] + Phosphatidylglycerophosphate (dihexadecanoyl, n-C16:0) [cytosol] => ADP [cytosol] + H+ [cytosol] + Phosphate [cytosol] + Phosphatidylglycerophosphate (dihexadecanoyl, n-C16:0) [periplasm]. Phosphatidylglycerophosphate transport via ABC system (n-C16:0, periplasm), encoded by NC_014376_1_1629 or NC_014376_1_2202 or NC_014376_1_835.
- ATP [cytosol] + H2O [cytosol] + Phosphatidylglycerophosphate (dihexadec-9-enoyl, n-C16:1) [cytosol] => ADP [cytosol] + H+ [cytosol] + Phosphate [cytosol] + Phosphatidylglycerophosphate (dihexadec-9-enoyl, n-C16:1) [periplasm]. Phosphatidylglycerophosphate transport via ABC system (n-C16:1, periplasm), encoded by NC_014376_1_1629 or NC_014376_1_2202 or NC_014376_1_835.
- ATP [cytosol] + H2O [cytosol] + Phosphatidylglycerophosphate (dioctadecanoyl, n-C18:0) [cytosol] => ADP [cytosol] + H+ [cytosol] + Phosphate [cytosol] + Phosphatidylglycerophosphate (dioctadecanoyl, n-C18:0) [periplasm]. Phosphatidylglycerophosphate transport via ABC system (n-C18:0, periplasm), encoded by NC_014376_1_1629 or NC_014376_1_2202 or NC_014376_1_835.
- ATP [cytosol] + H2O [cytosol] + Phosphatidylglycerophosphate (dioctadec-11-enoyl, n-C18:1) [cytosol] => ADP [cytosol] + H+ [cytosol] + Phosphate [cytosol] + Phosphatidylglycerophosphate (dioctadec-11-enoyl, n-C18:1) [periplasm]. Phosphatidylglycerophosphate transport via ABC system (n-C18:1, periplasm), encoded by NC_014376_1_1629 or NC_014376_1_2202 or NC_014376_1_835.
- ATP [cytosol] + H2O [cytosol] + Protoheme [cytosol] => ADP [cytosol] + H+ [cytosol] + Phosphate [cytosol] + Protoheme [periplasm]. Protoheme transport via ABC system (periplasm) (EC 3.6.3.41), encoded by NC_014376_1_599 and NC_014376_1_600.
- H2O [cytosol] + Diphosphate [cytosol] => 2 Phosphate [cytosol] + H+ [periplasm]. Inorganic diphosphatase (one proton translocation) (periplasm) (EC 3.6.1.1), encoded by NC_014376_1_1885.
- Sodium [periplasm] + Propionate (n-C3:0) [periplasm] => Sodium [cytosol] + Propionate (n-C3:0) [cytosol]. Na+/Propionate symporter (periplasm), encoded by NC_014376_1_4167.
- H+ [periplasm] + 1-Propanol [periplasm] => H+ [cytosol] + 1-Propanol [cytosol]. Propanol transport in via proton symport (periplasm), no gene assigned.
- ATP [cytosol] + H2O [cytosol] + L-Proline [periplasm] => ADP [cytosol] + H+ [cytosol] + Phosphate [cytosol] + L-Proline [cytosol]. L-proline transport via ABC system (periplasm), encoded by NC_014376_1_1570 or NC_014376_1_265 or NC_014376_1_3903 or NC_014376_1_4077.
- H+ [periplasm] + L-Proline [periplasm] <=> H+ [cytosol] + L-Proline [cytosol]. L-proline reversible transport via proton symport (periplasm), no gene assigned.
- ATP [cytosol] + H2O [cytosol] + L-Prolinylglycine [periplasm] => ADP [cytosol] + H+ [cytosol] + Phosphate [cytosol] + L-Prolinylglycine [cytosol]. L-Prolinylglycine (Pro-Gly) transport via ABC system (periplasm), encoded by NC_014376_1_3019 or (NC_014376_1_3019 and NC_014376_1_3907) or (NC_014376_1_3019 and NC_014376_1_3907 and NC_014376_1_3908).
- Sodium [periplasm] + L-Proline [periplasm] => Sodium [cytosol] + L-Proline [cytosol]. Na+/Proline-L symporter (periplasm), encoded by NC_014376_1_4167.
- H+ [periplasm] + Psicoselysine [periplasm] => H+ [cytosol] + Psicoselysine [cytosol]. Psicoselysine transport via proton symport (periplasm), encoded by NC_014376_1_1456.
- ATP [cytosol] + H2O [cytosol] + Putrescine [periplasm] => ADP [cytosol] + H+ [cytosol] + Phosphate [cytosol] + Putrescine [cytosol]. Putrescine transport via ABC system (periplasm) (EC 3.6.3.31), encoded by NC_014376_1_3006 or NC_014376_1_3008 or NC_014376_1_4149 or (NC_014376_1_3007 and NC_014376_1_644) or (NC_014376_1_1178 and NC_014376_1_3008 and NC_014376_1_3849) or (NC_014376_1_1178 and NC_014376_1_3848 and NC_014376_1_3849) or (NC_014376_1_2122 and NC_014376_1_3008 and NC_014376_1_3849) or (NC_014376_1_2122 and NC_014376_1_3848 and NC_014376_1_3849) or (NC_014376_1_2512 and NC_014376_1_3008 and NC_014376_1_3850) or (NC_014376_1_2512 and NC_014376_1_3008 and NC_014376_1_3849 and NC_014376_1_3850).
- Quinate [periplasm] <=> Quinate [cytosol]. Quinate transport (periplasm), no gene assigned.
- ATP [cytosol] + H2O [cytosol] + D-Ribose [periplasm] => ADP [cytosol] + H+ [cytosol] + Phosphate [cytosol] + D-Ribose [cytosol]. D-ribose transport via ABC system (periplasm) (EC 3.6.3.17), encoded by NC_014376_1_1795 or NC_014376_1_1881 or NC_014376_1_2992 or (NC_014376_1_1195 and NC_014376_1_1663) or (NC_014376_1_1195 and NC_014376_1_3787) or (NC_014376_1_1663 and NC_014376_1_3787) or (NC_014376_1_1883 and NC_014376_1_2992) or (NC_014376_1_1884 and NC_014376_1_2992) or (NC_014376_1_256 and NC_014376_1_257) or (NC_014376_1_1195 and NC_014376_1_1663 and NC_014376_1_3787) or (NC_014376_1_1195 and NC_014376_1_1664 and NC_014376_1_3787) or (NC_014376_1_1883 and NC_014376_1_1884 and NC_014376_1_2992) or (NC_014376_1_2259 and NC_014376_1_2262 and NC_014376_1_256) or (NC_014376_1_2259 and NC_014376_1_2262 and NC_014376_1_257) or (NC_014376_1_2259 and NC_014376_1_256 and NC_014376_1_257) or (NC_014376_1_2262 and NC_014376_1_256 and NC_014376_1_257) or (NC_014376_1_2262 and NC_014376_1_256 and NC_014376_1_913) or (NC_014376_1_1881 and NC_014376_1_1883 and NC_014376_1_1884 and NC_014376_1_2992) or (NC_014376_1_2259 and NC_014376_1_2262 and NC_014376_1_256 and NC_014376_1_257).
- ATP [cytosol] + H2O [cytosol] + Salmochelin-S4 [cytosol] => ADP [cytosol] + H+ [cytosol] + Phosphate [cytosol] + Salmochelin-S4 [periplasm]. Salmochelin S4 transport via ABC system periplasm, encoded by NC_014376_1_1143.
- Phosphoenolpyruvate [cytosol] + Salicin [periplasm] => Pyruvate [cytosol] + Salicin 6-phosphate [cytosol]. Salicin transport via PEPPyr  periplasm, encoded by NC_014376_1_472 or (NC_014376_1_2186 and NC_014376_1_472).
- Sodium [periplasm] + L-Serine [periplasm] => Sodium [cytosol] + L-Serine [cytosol]. L-serine via sodium symport (periplasm), encoded by NC_014376_1_322.
- ATP [cytosol] + H2O [cytosol] + Sulfite [periplasm] => ADP [cytosol] + H+ [cytosol] + Phosphate [cytosol] + Sulfite [cytosol]. Sulfite transport via ABC system (periplasm), encoded by NC_014376_1_3365.
- Phosphoenolpyruvate [cytosol] + Sucrose [periplasm] => Pyruvate [cytosol] + Sucrose 6-phosphate [cytosol]. Sucrose transport via PEP:Pyr  (periplasm), encoded by NC_014376_1_1242 or NC_014376_1_2150.
- ATP [cytosol] + H2O [cytosol] + Taurine [periplasm] => ADP [cytosol] + H+ [cytosol] + Phosphate [cytosol] + Taurine [cytosol]. Taurine transport via ABC system (periplasm) (EC 3.6.3.36), encoded by NC_014376_1_2948 or NC_014376_1_4203 or NC_014376_1_4204 or NC_014376_1_972 or (NC_014376_1_3340 and NC_014376_1_970) or (NC_014376_1_4203 and NC_014376_1_4204) or (NC_014376_1_4203 and NC_014376_1_970).
- ATP [cytosol] + H2O [cytosol] + L-Threonine [periplasm] => ADP [cytosol] + H+ [cytosol] + Phosphate [cytosol] + L-Threonine [cytosol]. L-threonine transport via ABC system (periplasm), encoded by NC_014376_1_2071 or (NC_014376_1_2071 and NC_014376_1_2073) or (NC_014376_1_2071 and NC_014376_1_2072 and NC_014376_1_2073) or (NC_014376_1_2071 and NC_014376_1_2072 and NC_014376_1_2074 and NC_014376_1_2937).
- Sodium [periplasm] + L-Threonine [periplasm] => Sodium [cytosol] + L-Threonine [cytosol]. L-threonine  via sodium symport (periplasm), encoded by NC_014376_1_322.
- Toluene [periplasm] <=> Toluene [cytosol]. Toluene transport via diffusion, no gene assigned.
- Phosphoenolpyruvate [cytosol] + Trehalose [periplasm] => Pyruvate [cytosol] + Alpha,alpha'-Trehalose 6-phosphate [cytosol]. Trehalose transport via PEP:Pyr PTS (periplasm) (EC 2.7.1.69), encoded by NC_014376_1_2150 or (NC_014376_1_1242 and NC_014376_1_3319) or (NC_014376_1_2150 and NC_014376_1_3319).
- H+ [periplasm] + 4-Hydroxybenzoate [periplasm] <=> 4-Hydroxybenzoate [cytosol] + H+ [cytosol]. UHBZ1t LPAREN pp RPAREN, no gene assigned.
- ATP [cytosol] + H2O [cytosol] + L-Valine [periplasm] => ADP [cytosol] + H+ [cytosol] + Phosphate [cytosol] + L-Valine [cytosol]. L-valine transport via ABC system (periplasm), encoded by NC_014376_1_2071 or NC_014376_1_2072 or NC_014376_1_3903 or (NC_014376_1_2070 and NC_014376_1_2936) or (NC_014376_1_2071 and NC_014376_1_2073) or (NC_014376_1_2071 and NC_014376_1_2072 and NC_014376_1_2073) or (NC_014376_1_2071 and NC_014376_1_2072 and NC_014376_1_2074 and NC_014376_1_2937).
- H+ [periplasm] + Xanthine [periplasm] => H+ [cytosol] + Xanthine [cytosol]. Xanthine transport in via proton symport (periplasm), encoded by NC_014376_1_2267.
- Xanthine [periplasm] <=> Xanthine [cytosol]. Xanthine reversible transport (periplasm), no gene assigned.
- ATP [cytosol] + H2O [cytosol] + D-Xylose [periplasm] => ADP [cytosol] + H+ [cytosol] + Phosphate [cytosol] + D-Xylose [cytosol]. D-xylose transport via ABC system (periplasm), encoded by (NC_014376_1_3759 and NC_014376_1_3760) or (NC_014376_1_3759 and NC_014376_1_3766) or (NC_014376_1_3759 and NC_014376_1_3760 and NC_014376_1_3766).
- H+ [periplasm] + L-Xylulose [periplasm] => H+ [cytosol] + L-Xylulose [cytosol]. L-xylulose transport in via proton symport (periplasm), encoded by NC_014376_1_823 or (NC_014376_1_2406 and NC_014376_1_823).
- Zinc [cytosol] + H+ [periplasm] + Potassium [periplasm] => H+ [cytosol] + Potassium [cytosol] + Zinc [periplasm]. Zinc transport out via antiport (periplasm), encoded by NC_014376_1_2189 or NC_014376_1_525 or (NC_014376_1_2189 and NC_014376_1_525).
- ATP [cytosol] + H2O [cytosol] + L-Arabinose [periplasm] => ADP [cytosol] + L-Arabinose [cytosol] + H+ [cytosol] + Phosphate [cytosol]. L-arabinose transport via ABC system (periplasm) (EC 3.6.3.17), encoded by (NC_014376_1_80 and NC_014376_1_82) or (NC_014376_1_81 and NC_014376_1_82) or (NC_014376_1_80 and NC_014376_1_81 and NC_014376_1_82).
- L-Arabinose [cytosol] + H+ [periplasm] => H+ [cytosol] + L-Arabinose [periplasm]. L-arabinose transport via proton antiport (periplasm), no gene assigned.
- H+ [periplasm] + Arsenate [periplasm] <=> Arsenate [cytosol] + H+ [cytosol]. Arsenate reversible transport via symport (periplasm), no gene assigned.
- Arsenate [cytosol] + Sodium [periplasm] => Sodium [cytosol] + Arsenate [periplasm]. Arsenate transporter via sodium antiport (periplasm), encoded by NC_014376_1_2658.
- ATP [cytosol] + H2O [cytosol] + Chromate [periplasm] => ADP [cytosol] + H+ [cytosol] + Phosphate [cytosol] + Chromate [cytosol]. Chromate transport via ABC system (periplasm), encoded by NC_014376_1_3365.
- H+ [periplasm] + Chromate [cytosol] => H+ [cytosol] + Chromate [periplasm]. Chromate transport out via proton antiport (cytoplasm to periplasm), encoded by NC_014376_1_919.
- ATP [cytosol] + H2O [cytosol] + L-Cysteine [periplasm] => ADP [cytosol] + L-Cysteine [cytosol] + H+ [cytosol] + Phosphate [cytosol]. L-cysteine uptake via ABC system (periplasm) (EC 3.6.3.21), encoded by NC_014376_1_4082 and NC_014376_1_479 and NC_014376_1_481.
- L-Cysteine [cytosol] => L-Cysteine [periplasm]. L-cysteine export via facilitated transport, encoded by NC_014376_1_2425 or NC_014376_1_2903.
- ATP [cytosol] + H2O [cytosol] + D Arabinose [periplasm] => ADP [cytosol] + H+ [cytosol] + Phosphate [cytosol] + D Arabinose [cytosol]. D-arabinose transport via ABC system (periplasm), encoded by (NC_014376_1_80 and NC_014376_1_82) or (NC_014376_1_81 and NC_014376_1_82) or (NC_014376_1_80 and NC_014376_1_81 and NC_014376_1_82).
- H+ [periplasm] + D Arabinose [cytosol] => H+ [cytosol] + D Arabinose [periplasm]. D-arabinose transport via proton antiport (periplasm), encoded by NC_014376_1_1194.
- ATP [cytosol] + Reduced glutathione [cytosol] + H2O [cytosol] => ADP [cytosol] + H+ [cytosol] + Phosphate [cytosol] + Reduced glutathione [periplasm]. Glutathione export via ABC system (cytoplasm to periplasm), no gene assigned.
- ATP [cytosol] + H2O [cytosol] + Reduced glutathione [periplasm] => ADP [cytosol] + Reduced glutathione [cytosol] + H+ [cytosol] + Phosphate [cytosol]. Reduced glutathione via ABC system (periplasm), encoded by (NC_014376_1_3907 and NC_014376_1_638) or (NC_014376_1_3907 and NC_014376_1_3908 and NC_014376_1_638).
- ATP [cytosol] + H2O [cytosol] + Spermidine [periplasm] => ADP [cytosol] + H+ [cytosol] + Phosphate [cytosol] + Spermidine [cytosol]. Spermidine transport via ABC system (periplasm) (EC 3.6.3.31), encoded by NC_014376_1_4149 or (NC_014376_1_3007 and NC_014376_1_644) or (NC_014376_1_2512 and NC_014376_1_3008 and NC_014376_1_3850) or (NC_014376_1_2512 and NC_014376_1_3008 and NC_014376_1_3849 and NC_014376_1_3850).
- Spermidine [cytosol] + H+ [periplasm] => H+ [cytosol] + Spermidine [periplasm]. Spermidine transport out via proton antiport (periplasm), no gene assigned.